beta-Alanine metabolism in Lacticaseibacillus casei
Subsystem of Lactobacillus casei strain MJA 12 (Tjmoutinho/Lactobacillus), a genome-scale metabolic model of Lacticaseibacillus casei. It holds 3 reactions and 4 genes.
The model file names no subsystems; reactions are grouped by the subsystem or pathway that their identifiers have in BiGG, VMH, KEGG or MetaCyc, so a group may be only a fragment of its pathway.

reaction | equation | compartment | EC | gene rule | PMID
N-Acetyl-beta-alanine amidohydrolase | H2O + N-Acetyl-beta-alanine <=> Acetate + beta-Alanine | cytosol | 3.5.1.21 | 1582__SBML_DOTWSBML_DOT__peg_._2062 or 1582__SBML_DOTWSBML_DOT__peg_._2876 | -
3-aminopropanal:NAD+ oxidoreductase | NADH + 2 H+ + beta-Alanine <=> H2O + NAD + 3-Aminopropanal | cytosol | 1.2.1.-, 1.2.1.19, 1.2.1.3 | 1582__SBML_DOTWSBML_DOT__peg_._3278 | -
beta-alanyl-CoA ammonia-lyase (acryloyl-CoA-forming) | beta-Alanyl-CoA <=> NH3 + Acrylyl-CoA | cytosol | 4.3.1.6 | 1582__SBML_DOTWSBML_DOT__peg_._217 | -

Genes: 1582__SBML_DOTWSBML_DOT__peg_._2062, 1582__SBML_DOTWSBML_DOT__peg_._2876, 1582__SBML_DOTWSBML_DOT__peg_._217, 1582__SBML_DOTWSBML_DOT__peg_._3278